Degradation of aromatic compounds - Capnocytophaga sp. oral taxon 323
KEGG pathway col01220
Organism: Capnocytophaga sp. oral taxon 323 (Prokaryotes > Bacteria > Bacteroidota > Capnocytophaga)
Derived from the reference map by orthology, which does not show that the pathway is active here.
Class: Pathway map

## Reactions
- 2-Carboxy-2,5-dihydro-5-oxofuran-2-acetate => 2-Oxo-2,3-dihydrofuran-5-acetate. 2-Carboxy-2,5-dihydro-5-oxofuran-2-acetate <=> 2-Oxo-2,3-dihydrofuran-5-acetate + CO2 (R03470, EC 4.1.1.44). Catalysed by 4-carboxymuconolactone decarboxylase: AM608_10115.
